One subsystem of Path2Models BMID000000142105, a genome-scale metabolic model of Acidovorax sp. KKS102: 1 reaction and 4 genes.
The model assigns no subsystems; reactions are grouped by the KEGG pathway of their KEGG reaction, so a group may be only a fragment of its pathway. Arrows are two-way because the pipeline did not curate directions.

- H(+) + 4-Carboxy-2-hydroxymuconate semialdehyde <-> 3,4-dihydroxybenzoate + dioxygen in the intracellular. Protocatechuate:oxygen 4,5-oxidoreductase (decyclizing) (EC 1.13.11.8), encoded by C380_22700 or C380_22705 or C380_22805 or C380_22810.

Genes: C380_22700, C380_22705, C380_22805, C380_22810

Subsystem: Polycyclic aromatic hydrocarbon degradation